One subsystem of SRR9205619.asm1 (Gibbons-Lab/2021_microbiome_course_data), a genome-scale metabolic model of an organism or community that the file does not name: 199 reactions and 214 genes (part 2 of 2).
The model file names no subsystems; reactions are grouped by the subsystem or pathway that their identifiers have in BiGG, VMH, KEGG or MetaCyc, so a group may be only a fragment of its pathway.

99. L-ascorbate 6-phosphate lactonase, EC 3.1.1.-
   L-ascorbate-6-phosphate + H2O → 3-keto-L-gulonate-6-phosphate + H+  (cytosol)
   Genes: k141_2884_1
   Rhea 28803, 28804; KEGG R07677; MetaNetX MNXR138067

100. 3-keto-L-gulonate 6-phosphate decarboxylase, EC 4.1.1.85
   3-keto-L-gulonate-6-phosphate + H+ → CO2 + L-Xylulose 5-phosphate  (cytosol)
   Rhea 14353, 14354; KEGG R07125; MetaNetX MNXR100935

101. L-xylulose 5-phosphate 3-epimerase, EC 5.-.-.-, 5.1.3.22
   L-Xylulose 5-phosphate → L-Ribulose 5-phosphate  (cytosol)
   Genes: k141_814_2
   Rhea 18497, 18498; KEGG R03244; MetaNetX MNXR105224

102. 6-phospho-beta-glucosidase
   6-Phospho-beta-D-glucosyl-(1,4)-D-glucose + H2O → D-Glucose 6-phosphate + D-Glucose  (cytosol)
   Genes: k141_1716_1 or k141_1953_1 or k141_719_2
   MetaNetX MNXR96242

103. 3,5-cyclic-nucleotide phosphodiesterase
   Cyclic diguanosine monophosphate + H2O → 5-Phosphoguanylyl(3->5)guanosine + H+  (cytosol)
   Genes: k141_1036_3 or k141_1368_1 or k141_1921_2 or k141_1963_54 or k141_2012_2 or k141_2358_1 or k141_2420_1 or k141_2917_147 or k141_686_5 or k141_831_2
   MetaNetX MNXR96524

104. Cinnamate dioxygenase, EC 1.14.12.19
   Trans-Cinnamate + H+ + Nicotinamide adenine dinucleotide - reduced + O2 → Cis-3-(3-carboxyethenyl)-3,5-cyclohexadiene-1,2-diol + Nicotinamide adenine dinucleotide  (cytosol)
   Genes: k141_2171_1
   Rhea 25058, 25059; KEGG R06783; MetaNetX MNXR96722

105. 2,3-dihydroxycinnamate dehydrogenase, EC 1.3.1.87
   Cis-3-(3-carboxyethenyl)-3,5-cyclohexadiene-1,2-diol + Nicotinamide adenine dinucleotide → 2,3-dihydroxicinnamic acid + H+ + Nicotinamide adenine dinucleotide - reduced  (cytosol)
   Genes: k141_2171_2
   Rhea 25066, 25067; KEGG R06785; MetaNetX MNXR97378

106. Cytidine hydrolase, EC 3.2.2.3, 3.2.2.8
   Cytidine + H2O → Cytosine + D-Ribose  (cytosol)
   Genes: k141_2807_3 or k141_9_3
   Rhea 27958, 27959; KEGG R02137; MetaNetX MNXR97040

107. 2,3-diaminopropionate amonnia lyase, EC 4.3.1.15
   2,3-diaminopropionate + H2O + H+ → 2 Ammonium + Pyruvate  (cytosol)
   Rhea 22084, 22085; KEGG R00195; MetaNetX MNXR97138

108. Diacetylchitobiose-6-phosphate hydrolase
   Diacetylchitobiose-6-phosphate + H2O → N-Acetyl-D-glucosamine 6-phosphate + N-Acetyl-D-glucosamine  (cytosol)
   Genes: k141_719_2
   MetaNetX MNXR96671

109. 2,4-dihydroxyhept-2-ene-1,7-dioic acid aldolase, EC 4.1.2.52
   2,4-Dihydroxyhept-2-enedioate → Pyruvate + Succinic semialdehyde  (cytosol)
   KEGG R01647; MetaNetX MNXR138233

110. 2,5-diketo-D-gluconate reductase
   2,5-diketo-D-gluconate + H+ + Nicotinamide adenine dinucleotide phosphate - reduced → 2-Dehydro-L-gulonate + Nicotinamide adenine dinucleotide phosphate  (cytosol)
   Genes: k141_127_2 or k141_621_1
   MetaNetX MNXR97489

111. 2-Dehydro-L-gulonate reductase to gluconate (NADH)
   2-Dehydro-L-gulonate + H+ + Nicotinamide adenine dinucleotide - reduced → D-Gluconate + Nicotinamide adenine dinucleotide  (cytosol)
   Genes: k141_1690_6
   MetaNetX MNXR94785

112. 2-Dehydro-L-gulonate reductase to gluconate (NADPH)
   2-Dehydro-L-gulonate + H+ + Nicotinamide adenine dinucleotide phosphate - reduced → D-Gluconate + Nicotinamide adenine dinucleotide phosphate  (cytosol)
   Genes: k141_1690_6
   MetaNetX MNXR94786

113. 2-dehydro-L-gulonate reductase (NADH)
   2-Dehydro-L-gulonate + H+ + Nicotinamide adenine dinucleotide - reduced → L-Idonate + Nicotinamide adenine dinucleotide  (cytosol)
   Genes: k141_1690_6
   MetaNetX MNXR94787

114. 2-dehydro-L-gulonate reductase (NADPH)
   2-Dehydro-L-gulonate + H+ + Nicotinamide adenine dinucleotide phosphate - reduced → L-Idonate + Nicotinamide adenine dinucleotide phosphate  (cytosol)
   Genes: k141_1690_6
   MetaNetX MNXR94788

115. 2,5-diketo-D-gluconate reductase (NADH)
   2,5-diketo-D-gluconate + H+ + Nicotinamide adenine dinucleotide - reduced → 5-Dehydro-D-gluconate + Nicotinamide adenine dinucleotide  (cytosol)
   Genes: k141_1690_6
   Rhea 30103, 30104; MetaNetX MNXR97490

116. 2,5-diketo-D-gluconate reductase (NADPH), EC 1.1.1.215
   2,5-diketo-D-gluconate + H+ + Nicotinamide adenine dinucleotide phosphate - reduced → 5-Dehydro-D-gluconate + Nicotinamide adenine dinucleotide phosphate  (cytosol)
   Genes: k141_1690_6
   Rhea 27634, 27635; KEGG R08879; MetaNetX MNXR97491

117. Deoxyribokinase, EC 2.7.1.15
   ATP + Deoxyribose → 2-Deoxy-D-ribose 5-phosphate + ADP + H+  (cytosol)
   Genes: k141_180_2 or k141_2411_3
   KEGG R02750; MetaNetX MNXR97781

118. Deoxyribose-phosphate aldolase, EC 4.1.2.4
   2-Deoxy-D-ribose 5-phosphate → Acetaldehyde + Glyceraldehyde 3-phosphate  (cytosol)
   Genes: k141_2917_212
   Rhea 12821, 12822; KEGG R01066; MetaNetX MNXR97787

119. Phosphopentomutase 2 (deoxyribose), EC 5.4.2.7
   2-Deoxy-D-ribose 1-phosphate ⇌ 2-Deoxy-D-ribose 5-phosphate  (cytosol)
   Genes: k141_2286_1
   Rhea 25205, 25206; KEGG R02749; MetaNetX MNXR103116

120. D(-)-tartrate dehydratase, EC 4.2.1.81
   D-tartrate → H2O + Oxaloacetate  (cytosol)
   Genes: k141_1894_1 or k141_776_5 or k141_95_1
   Rhea 18289, 18290; KEGG R00340; MetaNetX MNXR97802

121. D-fructose 1-phosphate phosphatase
   D-Fructose 1-phosphate + H2O → D-Fructose + Phosphate  (cytosol)
   Genes: k141_1324_2 or k141_1358_3 or k141_153_2

122. L-fucose isomerase, EC 5.3.1.3
   L-Fucose ⇌ L-fuculose  (cytosol)
   MetaNetX MNXR99468

123. L-fuculokinase, EC 2.7.1.51
   ATP + L-fuculose → ADP + L-Fuculose 1-phosphate + H+  (cytosol)
   Genes: k141_1573_1
   Rhea 12376, 12377; KEGG R03241; MetaNetX MNXR99469

124. Beta-fructofuranosidase, EC 3.2.1.26
   H2O + Sucrose 6-phosphate → D-Fructose + D-Glucose 6-phosphate  (cytosol)
   KEGG R03921; MetaNetX MNXR99590

125. Formyl-CoA Transferase, EC 2.8.3.16
   Formyl-CoA(4-) + Oxalate ⇌ Formate + Oxalyl-CoA  (cytosol)
   Genes: k141_1373_1
   Rhea 16545, 16546; KEGG R07290; MetaNetX MNXR99616

126. Fructose-1-phosphate kinase, EC 2.7.1.56
   ATP + D-Fructose 1-phosphate → ADP + D-Fructose 1,6-bisphosphate + H+  (cytosol)
   Genes: k141_1309_1 or k141_2917_122
   Rhea 14213, 14214; MetaNetX MNXR99652

127. Fructoselysine 3-epimerase
   Psicoselysine ⇌ Fructoselysine  (cytosol)
   Rhea 28390, 28391; MetaNetX MNXR99654

128. Fructoselysine Kinase
   ATP + Fructoselysine → ADP + Fructoselysine Phosphate + H+  (cytosol)
   MetaNetX MNXR99655

129. Glycerol-2-phosphate phosphatase, EC 3.1.3.19
   Glycerol 2-phosphate + H2O → Glycerol + Phosphate  (cytosol)
   Genes: k141_2606_19
   Rhea 13105, 13106; KEGG R01043; MetaNetX MNXR99852

130. Glycerol 2-phosphate phosphatase (periplasmic), EC 3.1.3.19
   Glycerol 2-phosphate + H2O → Glycerol + Phosphate  (periplasm)
   Genes: k141_2643_1 or k141_472_1
   Rhea 13105, 13106; KEGG R01043; MetaNetX MNXR99852

131. Galactarate dehydratase, EC 4.2.1.42
   D-Galactarate → 5-Dehydro-4-deoxy-D-glucarate + H2O  (cytosol)
   Genes: k141_1124_4 or k141_1562_2
   Rhea 16005, 16006; KEGG R05608; MetaNetX MNXR99955

132. 5-dehydro-4-deoxyglucarate aldolase, EC 4.1.2.20
   5-Dehydro-4-deoxy-D-glucarate → 2-Hydroxy-3-oxopropanoate + Pyruvate  (cytosol)
   Rhea 27726, 27727; KEGG R02754; MetaNetX MNXR100219

133. Hydroxypyruvate isomerase, EC 5.3.1.22
   Hydroxypyruvate ⇌ 2-Hydroxy-3-oxopropanoate  (cytosol)
   Genes: k141_2792_1 or k141_3160_2
   Rhea 11952, 11953; KEGG R01394; MetaNetX MNXR100692

134. Tartronate semialdehyde reductase, EC 1.1.1.60
   2-Hydroxy-3-oxopropanoate + H+ + Nicotinamide adenine dinucleotide - reduced ⇌ (R)-Glycerate + Nicotinamide adenine dinucleotide  (cytosol)
   Genes: k141_1229_2
   Rhea 18845, 18846; KEGG R01745; MetaNetX MNXR100682

135. L-galactonate oxidoreductase, EC 1.1.1.
   L-Galactonate + Nicotinamide adenine dinucleotide → H+ + Nicotinamide adenine dinucleotide - reduced + D-Tagaturonate  (cytosol)
   Genes: k141_2354_3
   Rhea 30183, 30184; MetaNetX MNXR99956

136. Glucuronate isomerase (D-galacturonate), EC 5.3.1.12
   D-Galacturonate ⇌ D-Tagaturonate  (cytosol)
   Genes: k141_2030_1
   KEGG R01983; MetaNetX MNXR100469

137. Galactonate dehydratase, EC 4.2.1.140, 4.2.1.6
   D-Galactonate → 2-Dehydro-3-deoxy-D-galactonate + H2O  (cytosol)
   Genes: k141_1562_2
   Rhea 18649, 18650; KEGG R03033; MetaNetX MNXR99957

138. 2-dehydro-3-deoxygalactonokinase, EC 2.7.1.178, 2.7.1.58
   2-Dehydro-3-deoxy-D-galactonate + ATP → 2-Dehydro-3-deoxy-D-galactonate 6-phosphate + ADP + H+  (cytosol)
   Genes: k141_506_2
   Rhea 16525, 16526; KEGG R03387; MetaNetX MNXR97213

139. Aldose-1-epimerase, EC 5.1.3.3
   Beta D-Galactose → D-Galactose  (periplasm)
   Genes: k141_1741_22
   Rhea 28675, 28676; MetaNetX MNXR99987

140. A-galactosidase (melibiose), EC 3.2.1.22
   H2O + Melibiose → D-Galactose + D-Glucose  (cytosol)
   Genes: k141_1624_1 or k141_2395_2 or k141_2837_5 or k141_884_2
   MetaNetX MNXR138470

141. Galactokinase, EC 2.7.1.6
   ATP + D-Galactose ⇌ ADP + Alpha-D-Galactose 1-phosphate + H+  (cytosol)
   Genes: k141_1379_80 or k141_2652_1
   Rhea 13553, 13554; KEGG R01092; MetaNetX MNXR99985

142. Glucarate dehydratase, EC 4.2.1.40
   D-Glucarate → 5-Dehydro-4-deoxy-D-glucarate + H2O  (cytosol)
   Genes: k141_3023_1
   Rhea 14573, 14574; KEGG R02752; MetaNetX MNXR100220

143. Galactitol-1-phosphate dehydrogenase, EC 1.1.1.251
   Galactitol 1-phosphate + Nicotinamide adenine dinucleotide ⇌ H+ + Nicotinamide adenine dinucleotide - reduced + D-Tagatose 6-phosphate  (cytosol)
   Genes: k141_1086_1 or k141_1653_2 or k141_2354_3 or k141_2757_3
   KEGG R05571; MetaNetX MNXR100275

144. Phosphofructokinase, EC 2.7.1.11, 2.7.1.144, 2.7.1.56
   ATP + D-Tagatose 6-phosphate → ADP + H+ + D-Tagatose 1,6-biphosphate  (cytosol)
   Genes: k141_1407_1 or k141_2832_2 or k141_285_110 or k141_3145_1 or (k141_1750_144 and k141_915_1)
   Rhea 12420, 12421; KEGG R03236; MetaNetX MNXR102509

145. L-gulonate reductase, EC 1.1.1.380
   L-gulonate + 2 Nicotinamide adenine dinucleotide → D-Fructuronate + 2 Nicotinamide adenine dinucleotide - reduced  (cytosol)
   MetaNetX MNXR100473

146. Glucuronate isomerase (D-glucuronate), EC 5.3.1.12
   D-Glucuronate ⇌ D-Fructuronate  (cytosol)
   Genes: k141_2030_1
   Rhea 13049, 13050; KEGG R01482; MetaNetX MNXR100468

147. Mannonate oxidoreductase, EC 1.1.1.57
   D-Mannonate + Nicotinamide adenine dinucleotide ⇌ D-Fructuronate + H+ + Nicotinamide adenine dinucleotide - reduced  (cytosol)
   Genes: k141_2861_1 or k141_925_2
   Rhea 15729, 15730; KEGG R02454; MetaNetX MNXR101389

148. Hydroxypyruvate reductase (NADH), EC 1.1.1.26, 1.1.1.29, 1.1.1.81
   H+ + Hydroxypyruvate + Nicotinamide adenine dinucleotide - reduced → (R)-Glycerate + Nicotinamide adenine dinucleotide  (cytosol)
   Genes: k141_1690_6 or k141_1750_55 or k141_2606_117 or k141_2736_61
   Rhea 17905, 17906; KEGG R01388; MetaNetX MNXR100325

149. Hydroxypyruvate reductase (NADPH), EC 1.1.1.79, 1.1.1.81
   H+ + Hydroxypyruvate + Nicotinamide adenine dinucleotide phosphate - reduced → (R)-Glycerate + Nicotinamide adenine dinucleotide phosphate  (cytosol)
   Genes: k141_1690_6 or k141_2606_117
   Rhea 18657, 18658; KEGG R01392; MetaNetX MNXR100336

150. Myo-Inositol:oxygen oxidoreductase, EC 1.13.99.1
   Myo-Inositol + O2 ⇌ D-Glucuronate + H2O + H+  (cytosol)
   Genes: k141_384_5
   Rhea 23696, 23697; KEGG R01184; MetaNetX MNXR100839

151. B-galactosidase, EC 3.2.1.108, 3.2.1.23
   H2O + Lactose → D-Galactose + D-Glucose  (cytosol)
   Genes: k141_2837_90 or k141_43_2 or k141_784_2
   Rhea 10076, 10077; KEGG R01100, R06114; MetaNetX MNXR101000

152. B-galactosidase, EC 3.2.1.108, 3.2.1.23
   H2O + Lactose → D-Galactose + D-Glucose  (periplasm)
   Genes: k141_388_73 or k141_43_2
   Rhea 10076, 10077; KEGG R01100, R06114; MetaNetX MNXR101000

153. Lyxose isomerase, EC 5.3.1.-
   L-Lyxose → L-Xylulose  (cytosol)
   Genes: k141_2837_25
   KEGG R01906; MetaNetX MNXR138561

154. L-xylulokinase, EC 2.7.1.53
   ATP + L-Xylulose → ADP + H+ + L-Xylulose 5-phosphate  (cytosol)
   Genes: k141_1905_1 or k141_2606_147
   Rhea 18869, 18870; KEGG R01901; MetaNetX MNXR138925

155. Malate decarboxylating oxidoreductase (decarboxylating), EC 1.1.1.83
   D-Malate + Nicotinamide adenine dinucleotide → CO2 + Nicotinamide adenine dinucleotide - reduced + Pyruvate  (cytosol)
   Genes: k141_1062_2
   Rhea 18365, 18366; KEGG R00215; MetaNetX MNXR101339

156. 2-O-alpha-mannosyl-6-phosphate-D-glycerate hydrolase, EC 3.2.1.170
   H2O + 2(alpha-D-Mannosyl-6-phosphate)-D-glycerate → (R)-Glycerate + D-Mannose 6-phosphate  (cytosol)
   KEGG R09645; MetaNetX MNXR101397

157. Mannose 6-phosphate phosphatase
   H2O + D-Mannose 6-phosphate → D-Mannose + Phosphate  (cytosol)
   Genes: k141_1324_2 or k141_1710_3 or k141_2686_2
   Rhea 28554, 28555; MetaNetX MNXR101671

158. Hexokinase (D-mannose:ATP), EC 2.7.1.1, 2.7.1.7
   ATP + D-Mannose → ADP + H+ + D-Mannose 6-phosphate  (cytosol)
   Genes: k141_3196_3
   Rhea 11028, 11029; KEGG R01326; MetaNetX MNXR95795

159. Phosphomannomutase, EC 5.4.2.8
   D-Mannose 1-phosphate ⇌ D-Mannose 6-phosphate  (cytosol)
   Genes: k141_2606_187 or k141_2606_22
   Rhea 11140, 11141; KEGG R01818; MetaNetX MNXR101729

160. 2-methylcitrate dehydratase, EC 4.2.1.79
   2-Methylcitrate → Cis-2-Methylaconitate + H2O  (cytosol)
   Rhea 17725, 17726; KEGG R04424; MetaNetX MNXR101413

161. 2-methylisocitrate dehydratase, EC 4.2.1.99
   Cis-2-Methylaconitate + H2O ⇌ Methylisocitrate  (cytosol)
   Genes: k141_2876_1 or k141_809_3
   Rhea 17941, 17942; KEGG R04425; MetaNetX MNXR101580

162. 1-O-Methyl-Beta-D-glucuronidase
   H2O + 1-O-methyl-Beta-D-glucuronate → D-Glucuronate + Methanol  (cytosol)
   Genes: k141_1012_2

163. Alcohol dehydrogenase (methanol), EC 1.1.1.244
   Methanol + Nicotinamide adenine dinucleotide ⇌ Formaldehyde + H+ + Nicotinamide adenine dinucleotide - reduced  (cytosol)
   Genes: k141_1163_23 or k141_2837_24 or k141_607_1
   Rhea 19401, 19402; KEGG R00605; MetaNetX MNXR95708

164. D-mannonate hydrolyase, EC 4.2.1.8
   D-Mannonate → 2-Dehydro-3-deoxy-D-gluconate + H2O  (cytosol)
   Genes: k141_2418_1
   Rhea 20097, 20098; KEGG R05606; MetaNetX MNXR138624

165. 2-dehydro-3-deoxygluconokinase, EC 2.7.1.178, 2.7.1.45
   2-Dehydro-3-deoxy-D-gluconate + ATP → 2-Dehydro-3-deoxy-D-gluconate 6-phosphate + ADP + H+  (cytosol)
   Genes: k141_1070_2 or k141_180_2
   Rhea 14797, 14798; KEGG R01541; MetaNetX MNXR138209

166. 2-Oxobutanoate formate lyase, EC 2.3.1.54
   2-Oxobutanoate + Coenzyme A → Formate + Propanoyl-CoA  (cytosol)
   Genes: k141_1819_3 or k141_2445_2 or k141_2917_113 or (k141_1394_2 and k141_1819_3) or (k141_2917_113 and k141_724_1) or (k141_2445_2 and k141_2917_113 and k141_724_1)
   Rhea 28054, 28055; KEGG R06987; MetaNetX MNXR102135

167. Phosphoglycolate phosphatase, EC 3.1.3.18
   2-Phosphoglycolate + H2O → Glycolate + Phosphate  (cytosol)
   Genes: k141_285_85
   Rhea 14369, 14370; KEGG R01334; MetaNetX MNXR102543

168. Glycolate oxidase
   Glycolate + Ubiquinone-8 → Glyoxylate + Ubiquinol-8  (cytosol)
   Genes: k141_2387_2 or (k141_2387_1 and k141_2387_2)
   MetaNetX MNXR100339

169. Glycolate oxidase
   Glycolate + Menaquinone 8 → Glyoxylate + Menaquinol 8  (cytosol)
   Genes: k141_2387_2 or (k141_2387_1 and k141_2387_2)
   MetaNetX MNXR100340

170. Glycolate oxidase
   2-Demethylmenaquinone 8 + Glycolate → 2-Demethylmenaquinol 8 + Glyoxylate  (cytosol)
   Genes: k141_2387_2 or (k141_2387_1 and k141_2387_2)
   MetaNetX MNXR100341

171. Propane-1,2-diol:NADP+ 1-oxidoreductase, EC 1.1.1
   H+ + D-Lactaldehyde + Nicotinamide adenine dinucleotide phosphate - reduced → (R)-Propane-1,2-diol + Nicotinamide adenine dinucleotide phosphate  (cytosol)
   Genes: k141_127_2 or k141_1703_45 or k141_80_1
   MetaNetX MNXR103108

172. Phenylpropanoate Dioxygenase, EC 1.14.12.19
   H+ + Nicotinamide adenine dinucleotide - reduced + O2 + Phenylpropanoate → Cis-3-(3-carboxyethyl)-3,5-cyclohexadiene-1,2-diol + Nicotinamide adenine dinucleotide  (cytosol)
   Genes: k141_2171_1
   Rhea 20357, 20358; MetaNetX MNXR103134

173. 2,3-dihydroxyphenylpropionate dehydrogenase, EC 1.3.1.87
   Cis-3-(3-carboxyethyl)-3,5-cyclohexadiene-1,2-diol + Nicotinamide adenine dinucleotide → 3-(2,3-Dihydroxyphenyl)propanoate + H+ + Nicotinamide adenine dinucleotide - reduced  (cytosol)
   Genes: k141_2171_2
   Rhea 25062, 25063; MetaNetX MNXR97434

174. Ribose 1-phosphokinase
   ATP + Alpha-D-Ribose 1-phosphate → ADP + H+ + D-Ribose 1,5-bisphosphate  (cytosol)
   Rhea 29775, 29776; MetaNetX MNXR103408

175. Ribose-1,5-bisphosphokinase, EC 2.7.4.23
   ATP + D-Ribose 1,5-bisphosphate → ADP + 5-Phospho-alpha-D-ribose 1-diphosphate  (cytosol)
   Genes: k141_868_2
   Rhea 20109, 20110; KEGG R06836; MetaNetX MNXR103407

176. Ribose 5-phosphate phosphatase
   H2O + Alpha-D-Ribose 5-phosphate → Phosphate + D-Ribose  (periplasm)
   Genes: k141_2643_1 or k141_472_1
   MetaNetX MNXR103410

177. L-rhamnose isomerase, EC 5.3.1.14
   L-Rhamnose ⇌ L-Rhamnulose  (cytosol)
   Genes: k141_2837_25
   Rhea 23160, 23161; KEGG R02437; MetaNetX MNXR104038

178. Rhamnulokinase, EC 2.7.1.5
   ATP + L-Rhamnulose → ADP + H+ + L-Rhamnulose 1-phosphate  (cytosol)
   Genes: k141_2837_26
   Rhea 20117, 20118; KEGG R03014; MetaNetX MNXR104039

179. Ribulose-5-Phosphate Phosphatase
   H2O + D-Ribulose 5-phosphate → Phosphate + D-Ribulose  (cytosol)
   Genes: k141_153_2

180. Sucrose hydrolyzing enzyme, EC 2.4.1.10, 2.4.1.4, 2.4.1.9, 3.2.1.10, 3.2.1.20, 3.2.1.26, 3.2.1.48
   H2O + Sucrose → D-Fructose + D-Glucose  (cytosol)
   Genes: k141_2454_2
   KEGG R00801, R06087; MetaNetX MNXR104638

181. D Tagatose 1 phosphate kinase
   ATP + D-Tagatose-1-phosphate → ADP + 3 H+ + D-Tagatose 1,6-biphosphate  (cytosol)
   Genes: k141_1407_1
   MetaNetX MNXR104664

182. L(+)-tartrate dehydratase, EC 4.2.1.32
   L-tartrate → H2O + Oxaloacetate  (cytosol)
   Genes: k141_2138_1
   Rhea 15413, 15414; KEGG R00339; MetaNetX MNXR104718

183. Taurine dioxygenase, EC 1.14.11.17
   2-Oxoglutarate + O2 + Taurine → Aminoacetaldehyde + CO2 + H+ + Sulfite + Succinate  (cytosol)
   Genes: k141_942_2
   Rhea 15909, 15910; KEGG R05320; MetaNetX MNXR104730

184. Alpha,alpha-trehalase (periplasm), EC 3.2.1.28
   H2O + Trehalose → 2 D-Glucose  (periplasm)
   Genes: k141_371_1
   Rhea 20868, 20869; KEGG R00010, R06103; MetaNetX MNXR95163

185. UDP-N-acetyl-D-galactosamine pyrophosphohydrolase (periplasm), EC 3.6.1.45
   H2O + UDP-N-acetyl-D-galactosamine → N-Acetyl-D-galactosamine 1-phosphate + 2 H+ + UMP  (periplasm)
   Genes: k141_1228_3
   MetaNetX MNXR105017

186. N-acetyl-D-galactosamine 1-phosphatase (periplasm), EC 3.1.3.10
   N-Acetyl-D-galactosamine 1-phosphate + H2O → N-Acetyl-D-galactosamine + Phosphate  (periplasm)
   MetaNetX MNXR95233

187. UDP-N-acetyl-D-glucosamine pyrophosphohydrolase (periplasm), EC 3.6.1.45
   H2O + UDP-N-acetyl-D-glucosamine → N-Acetyl-D-glucosamine 1-phosphate + 2 H+ + UMP  (periplasm)
   Genes: k141_1228_3
   MetaNetX MNXR105020

188. UDPgalactose pyrophosphohydrolase, EC 3.6.1.45
   H2O + UDPgalactose → Alpha-D-Galactose 1-phosphate + 2 H+ + UMP  (periplasm)
   Genes: k141_1228_3
   MetaNetX MNXR105060

189. D-galactose 1-phosphatase, EC 3.1.3.94
   Alpha-D-Galactose 1-phosphate + H2O → D-Galactose + Phosphate  (periplasm)
   Genes: k141_1008_3
   Rhea 29315, 29316; KEGG R10622; MetaNetX MNXR99922

190. UDPglucose pyrophosphohydrolase, EC 3.6.1.45, 3.6.1.8, 3.6.1.9
   H2O + UDPglucose → D-Glucose 1-phosphate + 2 H+ + UMP  (periplasm)
   Genes: k141_1228_3
   Rhea 29555, 29556; KEGG R00287; MetaNetX MNXR143430

191. UDP-D-glucuronate pyrophosphohydrolase (periplasm)
   H2O + UDP-D-glucuronate → D-Glucuronate 1-phosphate + 2 H+ + UMP  (periplasm)
   Genes: k141_1228_3
   Rhea 29559, 29560; MetaNetX MNXR105055

192. Uridine hydrolase, EC 3.2.2.3
   H2O + Uridine → D-Ribose + Uracil  (cytosol)
   Genes: k141_2807_3 or k141_9_3
   Rhea 15577, 15578; KEGG R01080; MetaNetX MNXR105161

193. Acyl-CoA dehydrogenase (pentanoyl-CoA)
   Flavin adenine dinucleotide oxidized + Pentanoyl-CoA ⇌ Flavin adenine dinucleotide reduced + Pent-2-enoyl-CoA  (cytosol)
   Genes: k141_1750_154
   Rhea 43456, 43457; MetaNetX MNXR105196

194. Xylose isomerase, EC 5.3.1.5
   D-Xylose ⇌ D-Xylulose  (cytosol)
   Genes: k141_1976_1
   Rhea 22816, 22817; KEGG R01432; MetaNetX MNXR105253

195. Xylulokinase, EC 2.7.1.17
   ATP + D-Xylulose → ADP + H+ + D-Xylulose 5-phosphate  (cytosol)
   Genes: k141_1905_1 or k141_1976_2 or k141_2606_147
   Rhea 10964, 10965; KEGG R01639; MetaNetX MNXR105255

196. Gamma-glutamyl-gamma aminobutyric acid dehydrogenase, EC 1.2.1.-
   Gamma-glutamyl-gamma-butyraldehyde + H2O + Nicotinamide adenine dinucleotide phosphate ⇌ Gamma-glutamyl-gamma aminobutyric acid + 2 H+ + Nicotinamide adenine dinucleotide phosphate - reduced  (cytosol)
   Genes: k141_950_4
   Rhea 28410, 28411; KEGG R07418; MetaNetX MNXR100113

197. Gamma-glutamyl-gamma-aminobutyric acid hydrolase, EC 3.5.1.94
   Gamma-glutamyl-gamma aminobutyric acid + H2O → 4-Aminobutanoate + L-Glutamate  (cytosol)
   Rhea 19737, 19738; KEGG R07419; MetaNetX MNXR100114

198. Gamma glutamyl putrescine synthase, EC 6.3.1.11
   ATP + L-Glutamate + Putrescine → ADP + Gamma-glutamyl-putrescine + H+ + Phosphate  (cytosol)
   Genes: k141_2680_1
   MetaNetX MNXR100132

199. Gamma glutamyl putrescine oxidase
   Gamma-glutamyl-putrescine + H2O + O2 → Gamma-glutamyl-gamma-butyraldehyde + Hydrogen peroxide + Ammonium  (cytosol)
   Genes: k141_2274_1
   MetaNetX MNXR100131

Subsystem: Alternate Carbon Metabolism